Purine Nucleotide Cycle in Mus musculus
Subsystem of mitoMAP (repaired Mouse-GEM GPR patch) (james-os/Metabolic-pipeline), a genome-scale metabolic model of Mus musculus. It holds 3 reactions and 8 genes.

- AMP + H2O + H => IMP + Ammonia in the cytosol. AMPD1 AMP + H2O --> IMP + Ammonia, encoded by Ampd1 or ENSG00000116748.
- L-Aspartate + GTP + IMP => N6-(1,2-Dicarboxyethyl)-AMP + GDP + 2 H + Orthophosphate in the cytosol. ADSS GTP + IMP + L-Aspartate --> GDP + Orthophosphate + N6-(1,2-Dicarboxyethyl)-AMP (EC 6.3.4.4), encoded by Adss2 or Adss1 or ENSG00000035687 or ENSG00000185100.
- N6-(1,2-Dicarboxyethyl)-AMP => AMP + Fumarate in the cytosol. ADSL1 N6-(1,2-Dicarboxyethyl)-AMP --> Fumarate + AMP, encoded by Adsl or ENSG00000239900.